One subsystem of KBase model GCF_000020365.1, a genome-scale metabolic model of Desulforapulum autotrophicum HRM2: 11 reactions and 23 genes.
The model file names no subsystems; reactions are grouped by the subsystem or pathway that their identifiers have in BiGG, VMH, KEGG or MetaCyc, so a group may be only a fragment of its pathway.

- (R)-3-Hydroxybutanoyl-CoA ⇌ H2O + Crotonyl-CoA in the cytosol. (3R)-3-Hydroxybutanoyl-CoA hydro-lyase (EC 4.2.1.55), encoded by HRM2_RS02195 and HRM2_RS11885.
- NAD + Glycerate ⇌ NADH + H+ + Tartronate semialdehyde in the cytosol. (R)-Glycerate:NAD+ oxidoreductase (EC 1.1.1.60), encoded by HRM2_RS14265 and HRM2_RS22150.
- NADP + Glycerate ⇌ NADPH + H+ + Tartronate semialdehyde in the cytosol. (R)-Glycerate:NADP+ oxidoreductase (EC 1.1.1.60), encoded by HRM2_RS14265 and HRM2_RS22150.
- H2O + NAD + Glycolaldehyde → NADH + 2 H+ + Glycolate in the cytosol. glycolaldehyde:NAD+ oxidoreductase (EC 1.2.1.21), encoded by HRM2_RS01795.
- NADP + Glycolate ⇌ NADPH + Glyoxalate + H+ in the cytosol. Glycolate:NADP+ oxidoreductase (EC 1.1.1.26, 1.1.1.79), encoded by HRM2_RS10065.
- NAD + Glycolate ⇌ NADH + Glyoxalate + H+ in the cytosol. Glycolate:NAD+ oxidoreductase (EC 1.1.1.26, 1.1.1.29, 1.1.99.14), encoded by HRM2_RS10065.
- H2O + NAD + Glyoxalate ⇌ NADH + 2 H+ + Oxalate in the cytosol. aldehyde dehydrogenase (glyoxylate, NAD), encoded by HRM2_RS05755.
- O2 + Glycolate → H2O2 + Glyoxalate in the cytosol. Glycolate:oxygen 2-oxidoreductase (EC 1.1.3.15), encoded by HRM2_RS13990 and HRM2_RS04165 and HRM2_RS09260.
- 2 H2O2 → 2 H2O + O2 in the cytosol. hydrogen-peroxide:hydrogen-peroxide oxidoreductase (EC 1.11.1.21, 1.11.1.6), encoded by HRM2_RS00645.
- NAD + Formate → NADH + CO2 in the cytosol. Formate:NAD+ oxidoreductase (EC 1.17.1.9, 1.2.1.2), encoded by (HRM2_RS23315 and HRM2_RS01685 and HRM2_RS23310 and HRM2_RS01680 and HRM2_RS20210 and HRM2_RS20215) or (HRM2_RS16575 and HRM2_RS07085 and HRM2_RS01430) or HRM2_RS01645.
- H2O + 2-Phosphoglycolate → Phosphate + Glycolate in the cytosol. 2-Phosphoglycolate phosphohydrolase (EC 3.1.3.18), encoded by HRM2_RS04420 and HRM2_RS21820.

Subsystem: Glyoxylate and dicarboxylate metabolism